AGORA2 Streptococcus agalactiae STIR CD 29: Methionine and cysteine metabolism
Organism: Streptococcus agalactiae STIR CD 29
15 reactions and 15 genes.

1. L-methionine-S-oxide reductase, reversible (METSOXR1r), EC 1.8.4.13, 1.8.4.14
   L-Methionine Sulfoxide + Reduced thioredoxin ⇌ Water + L-methionine + Oxidized thioredoxin  (cytosol)
   Genes: SAG0133_RS0106955

2. Methionine Adenosyltransferase (METAT), EC 2.5.1.6
   ATP + Water + L-methionine → S-Adenosyl-L-methionine + hydrogenphosphate + Diphosphate  (cytosol)
   Genes: SAG0133_RS0102325

3. Methyltransferase (5MTHCYST), EC 2.1.1.-
   5 Methyltetrahydropteroyltri L glutamate + S-Adenosyl-L-homocysteine + proton ⇌ S-Adenosyl-L-methionine + Tetrahydropteroyltri L glutamate  (cytosol)
   Genes: SAG0133_RS0108455

4. homocysteine S-methyltransferase (HCYSMT), EC 2.1.1.10
   S-Adenosyl-L-methionine + L-homocysteine → S-Adenosyl-L-homocysteine + proton + L-methionine  (cytosol)
   Genes: 1154857.3.1538.peg

5. S-adenosylhomocysteine nucleosidase reversible (AHCYSNS_r), EC 3.2.2.9
   S-Adenosyl-L-homocysteine + Water ⇌ Adenine + S-Ribosyl-L-homocysteine  (cytosol)
   Genes: SAG0133_RS0106845 and SAG0133_RS0106845

6. S-ribosylhomocysteine cleavage enzyme (RHCCE), EC 4.4.1.21
   S-Ribosyl-L-homocysteine → 4,5-dihydroxy-2,3-pentanedione + L-homocysteine  (cytosol)
   Genes: SAG0133_RS0103700

7. Cystathionine Beta-Synthase (CYSTS), EC 4.2.1.22
   L-homocysteine + L-serine → L-cystathionine + Water  (cytosol)
   Genes: 1154857.3.793_5.peg or 1154857.3.794_5.peg

8. cystathionine b-lyase (CYSTL), EC 4.4.1.8
   L-cystathionine + Water → L-homocysteine + Ammonium + Pyruvate  (cytosol)
   Genes: 1154857.3.1513_18.peg

9. Homocysteine Methyltransferase (HCYSMT2), EC 2.1.1.10
   L-homocysteine + S-Methyl-L-methionine → proton + 2 L-methionine  (cytosol)
   Genes: SAG0133_RS0107515

10. 5-MethyltetrahydrofolateL-homocysteine S-methyltransferase (METSr), EC 2.1.1.13
   5-Methyltetrahydrofolate + L-homocysteine ⇌ proton + L-methionine + 5,6,7,8-Tetrahydrofolate  (cytosol)

11. 5 methyltetrahydropteroyltriglutamate homocysteine S methyltransferase (MTHPTGHM), EC 2.1.1.14
   5 Methyltetrahydropteroyltri L glutamate + L-homocysteine → L-methionine + Tetrahydropteroyltri L glutamate  (cytosol)
   Genes: 1154857.3.1722_18.peg

12. Serine acetyltransferase (EC 2.3.1.30) (SERATi)
   Acetyl-CoA + L-serine → O-Acetyl-L-serine + Coenzyme A  (cytosol)
   Genes: 1154857.3.1796_1.peg

13. cysteine synthase (CYSS), EC 2.5.1.47
   O-Acetyl-L-serine + Hydrogen sulfide → Acetate + L-cysteine + proton  (cytosol)
   Genes: 1154857.3.793_5.peg or 1154857.3.794_5.peg

14. Cysteine Desulfhydrase (CYSDS), EC 4.4.1.1
   L-cysteine + Water → Hydrogen sulfide + Ammonium + Pyruvate  (cytosol)
   Genes: SAG0133_RS0107400

15. L-Serine Ammonia-Lyase Ec:4.3.1.17 (r0060)
   L-serine → Ammonium + Pyruvate  (cytosol)
   Genes: SAG0133_RS0105525 and SAG0133_RS0105520